all_models_refined (auz107/DS_Lab): Pantothenate and CoA biosynthesis
Organism: Chlamydomonas reinhardtii
21 reactions and 18 genes.

1. 2-dehydropantoate formaldehyde-lyase (3-methyl-2-oxobutanoate-forming) (2DHPFALDL), EC 2.1.2.11, 4.1.2.12
   2-Dehydropantoate <=> 3-Methyl-2-oxobutanoate + Formaldehyde  (cytosol)
   Genes: CRv4_Au5.s12.g3245.t1

2. CoA:apo-[acyl-carrier-protein] pantetheinephosphotransferase, cytosol (ACPS1), EC 2.7.8.7
   Apo-[acyl-carrier-protein] + CoA <=> acyl carrier protein + Adenosine 3',5'-bisphosphate  (cytosol)
   Genes: CRv4_Au5.s1.g1339.t1 and CRv4_Au5.s13.g4608.t1

3. CoA:apo-[acyl-carrier-protein] pantetheinephosphotransferase, chloroplast (ACPS1h), EC 2.7.8.7
   Apo-[acyl-carrier-protein] + CoA <=> acyl carrier protein + Adenosine 3',5'-bisphosphate  (chloroplast)
   Genes: CRv4_Au5.s1.g1339.t1 and CRv4_Au5.s13.g4608.t1

4. ATP:pantothenoyl-L-cysteine 4'-phosphotransferase (APCPT), EC 2.7.1.33
   N-((R)-pantothenoyl)-L-cysteine + ATP => N-((R)-4-Phosphopantothenoyl)-L-cysteine + ADP + H+  (cytosol)
   Genes: CRv4_Au5.s13.g4514.t1 or CRv4_Au5.s13.g4889.t1

5. L-cysteine carboxy-lyase (CYSCL)
   N-((R)-4-Phosphopantothenoyl)-L-cysteine + H+ => CO2 + Pantetheine 4'-phosphate  (cytosol)
   Genes: CRv4_Au5.s10.g122.t1

6. ATP:pantetheine-4'-phosphate adenylyltransferase (APPAT), EC 2.7.7.3
   ATP + 2 H+ + Pantetheine 4'-phosphate <=> Dephospho-CoA + Diphosphate  (cytosol)
   Genes: CRv4_Au5.s13.g4872.t1

7. ATP:dephospho-CoA 3'-phosphotransferase (ADCPT)
   ATP + Dephospho-CoA => ADP + CoA + H+  (cytosol)
   Genes: CRv4_Au5.s10.g369.t1 or CRv4_Au5.s13.g4785.t1

8. ATP:pantetheine 4'-phosphotransferase (APNPT), EC 2.7.1.33, 2.7.1.34
   ATP + Pantetheine => ADP + H+ + Pantetheine 4'-phosphate  (cytosol)
   Genes: CRv4_Au5.s13.g4514.t1 or CRv4_Au5.s13.g4889.t1

9. ATP:pantothenate 4'-phosphotransferase (APPT)
   ATP + (R)-Pantothenate => D-4'-Phosphopantothenate + ADP + H+  (cytosol)
   Genes: CRv4_Au5.s13.g4514.t1 or CRv4_Au5.s13.g4889.t1

10. 4'-Phosphopantothenate:L-cysteine ligase (PPCL)
   D-4'-Phosphopantothenate + ATP + L-Cysteine => N-((R)-4-Phosphopantothenoyl)-L-cysteine + AMP + H+ + Diphosphate  (cytosol)
   Genes: CRv4_Au5.s1.g1928.t1

11. 4'-Phosphopantothenate:L-cysteine ligase (CTP) (PPCL_LPAREN_CTP_RPAREN_)
   D-4'-Phosphopantothenate + CTP + L-Cysteine => N-((R)-4-Phosphopantothenoyl)-L-cysteine + CMP + H+ + Diphosphate  (cytosol)
   Genes: CRv4_Au5.s1.g1928.t1

12. Pantoate:beta-alanine ligase (AMP-forming) (PBALm), EC 6.3.2.1
   beta-Alanine + ATP + (R)-Pantoate => AMP + 3 H+ + (R)-Pantothenate + Diphosphate  (mitochondrion)
   Genes: CRv4_Au5.s2.g8605.t2

13. Pantoate:NADP+ 2-oxidoreductase, mitochondria (PNORm)
   NADP+ + (R)-Pantoate <=> 2-Dehydropantoate + H+ + NADPH  (mitochondrion)
   Genes: CRv4_Au5.s3.g10421.t1

14. Pantoate:NADP+ 2-oxidoreductase, nucleus (PNORn), EC 1.1.1.169
   NADP+ + (R)-Pantoate <=> 2-Dehydropantoate + H+ + NADPH  (nucleus)
   Genes: CRv4_Au5.s3.g10421.t1

15. pyruvate:pyruvate acetaldehydetransferase (decarboxylating), chloroplast (PPATDh), EC 2.2.1.6
   H+ + 2 Pyruvate => (S)-2-Acetolactate + CO2  (chloroplast)
   Genes: CRv4_Au5.s23.g9893.t1 and CRv4_Au5.s29.g10106.t1

16. 2,3-Dihydroxy-3-methylbutanoate:NADP+ oxidoreductase (isomerizing), chloroplast (DMORh), EC 1.1.1.383, 1.1.1.86
   (S)-2-Acetolactate + H+ + NADPH => (R)-2,3-Dihydroxy-3-methylbutanoate + NADP+  (chloroplast)
   Genes: CRv4_Au5.s10.g343.t1

17. pyruvate:pyruvate acetaldehydetransferase (decarboxylating), mitochondria (PPATDm)
   H+ + 2 Pyruvate => (S)-2-Acetolactate + CO2  (mitochondrion)
   Genes: CRv4_Au5.s23.g9893.t1 and CRv4_Au5.s29.g10106.t1

18. 2,3-Dihydroxy-3-methylbutanoate:NADP+ oxidoreductase (isomerizing), mitochondria (DMORm)
   (S)-2-Acetolactate + H+ + NADPH => (R)-2,3-Dihydroxy-3-methylbutanoate + NADP+  (mitochondrion)
   Genes: CRv4_Au5.s10.g343.t1

19. 2,3-Dihydroxy-3-methylbutanoate hydro-lyase (DMHL)
   (R)-2,3-Dihydroxy-3-methylbutanoate => 3-Methyl-2-oxobutanoate + H2O  (mitochondrion)
   Genes: CRv4_Au5.s4.g11753.t1

20. branched-chain-amino-acid transaminase, valine forming, mitochondria (BCTA_LPAREN_val_RPAREN_m)
   3-Methyl-2-oxobutanoate + L-Glutamate <=> 2-Oxoglutarate + L-Valine  (mitochondrion)
   Genes: CRv4_Au5.s10.g799.t1 or CRv4_Au5.s5.g12259.t1

21. 5,10-Methylenetetrahydrofolate:3-methyl-2-oxobutanoate hydroxymethyltransferase (MTMOHT), EC 2.1.2.11
   3-Methyl-2-oxobutanoate + H2O + 5,10-Methylenetetrahydrofolate => 2-Dehydropantoate + 5,6,7,8-Tetrahydrofolate  (mitochondrion)
   Genes: CRv4_Au5.s12.g3245.t1